AGORA2 Erysipelotrichaceae nov ERR1022332: Vitamin B2 metabolism
Organism: Erysipelotrichaceae nov ERR1022332
3 reactions and 4 genes.

1. GTP diphosphokinase, EC 2.7.6.5
   ATP + GTP => AMP + Guanosine 3-diphosphate 5-triphosphate + H+  (cytosol)
   Genes: ERR1022332.contigs.RAST.CDS.197 or (ERR1022332.contigs.RAST.CDS.2533 or ERR1022332.contigs.RAST.CDS.2338)
   MetaNetX MNXR69192

2. Riboflavin Kinase, EC 2.7.1.26
   ATP + Riboflavin => ADP + FMN + H+  (cytosol)
   Genes: ERR1022332.contigs.RAST.CDS.2486 and ERR1022332.contigs.RAST.CDS.2486
   KEGG R00549; MetaNetX MNXR103429

3. FMN Adenylyltransferase, EC 2.7.7.2
   ATP + FMN + H+ => FAD + Diphosphate  (cytosol)
   Genes: ERR1022332.contigs.RAST.CDS.2486 and ERR1022332.contigs.RAST.CDS.2486
   Rhea 17240; KEGG R00161; MetaNetX MNXR95501

Genes: ERR1022332.contigs.RAST.CDS.2486, ERR1022332.contigs.RAST.CDS.197, ERR1022332.contigs.RAST.CDS.2533, ERR1022332.contigs.RAST.CDS.2338